dTDP-N-acetylthomosamine biosynthesis in an organism or community that the file does not name
Subsystem of B22L (wtscott31/megasphaera-mjr8396c-gem), a genome-scale metabolic model of an organism or community that the file does not name. It holds 3 reactions and 3 genes.

reaction | equation | compartment | EC | gene rule | PMID
dTTP:alpha-D-glucose-1-phosphate thymidylyltransferase | Glucose-1-phosphate + TTP <=> PPi + dTDPglucose | cytosol | 2.7.7.24 | NZ_CP007443_1_1371 | -
dTDPglucose 4,6-hydro-lyase | dTDPglucose => H2O + dTDP-4-oxo-6-deoxy-D-glucose | cytosol | 4.2.1.46 | NZ_CP007443_1_1369 or NZ_CP007443_1_1541 | -
dTDP-4-amino-4,6-dideoxy-D-glucose acetyltransferase | Acetyl-CoA + dTDP-4-amino-4,6-dideoxy-D-galactose => H+ + CoA + dTDP-4-acetamido-4,6-dideoxy-D-galactose | cytosol | 4.6.1.12 | - | -